Stanieria-Cyanosphaera (paromita98/RECONSTRUCTION-OF-GENOME-SCALE-METABOLIC-MODEL): adenosine deoxyribonucleotides de novo biosynthesis
Organism: Stanieria cyanosphaera
17 reactions and 2 genes.

1. ATP:2'-deoxy-5-hydroxymethylcytidine-5'-diphosphate phosphotransferase, EC 2.7.4.6
   ATP + 2'-Deoxy-5-hydroxymethylcytidine-5'-diphosphate ⇌ ADP + 2'-Deoxy-5-hydroxymethylcytidine-5'-triphosphate  (cytosol)

2. ATP:UDP phosphotransferase, EC 2.7.4.6
   ATP + UDP ⇌ ADP + UTP  (cytosol)

3. ATP:GDP phosphotransferase, EC 2.7.4.6
   ATP + GDP ⇌ ADP + GTP  (cytosol)

4. ATP:nucleoside-diphosphate phosphotransferase, EC 2.7.4.6
   ATP + NDP ⇌ ADP + NTP  (cytosol)

5. ATP:CDP phosphotransferase, EC 2.7.4.6
   ATP + CDP ⇌ ADP + CTP  (cytosol)

6. ATP:IDP phosphotransferase, EC 2.7.4.6
   ATP + IDP ⇌ ADP + ITP  (cytosol)

7. ATP:dTDP phosphotransferase, EC 2.7.4.6
   ATP + dTDP ⇌ ADP + TTP  (cytosol)

8. ATP:dIDP phosphotransferase, EC 2.7.4.6
   ATP + dIDP ⇌ ADP + dITP  (cytosol)

9. ATP:dADP phosphotransferase, EC 2.7.4.6
   ATP + dADP ⇌ ADP + dATP  (cytosol)

10. ATP:dGDP phosphotransferase, EC 2.7.4.6
   ATP + dGDP ⇌ ADP + dGTP  (cytosol)

11. ATP:dCDP phosphotransferase, EC 2.7.4.6
   ATP + dCDP ⇌ ADP + dCTP  (cytosol)

12. ATP:dUDP phosphotransferase, EC 2.7.4.6
   ATP + dUDP ⇌ ADP + dUTP  (cytosol)

13. 2'-Deoxyadenosine 5'-diphosphate:oxidized-thioredoxin 2'-oxidoreductase, EC 1.17.4.1
   ADP + trdrd → H2O + dADP + trdox  (cytosol)
   Genes: NC_019748_1_3769326_3771527 and NC_019748_1_3772495_3773493

14. 2'-Deoxyribonucleoside diphosphate:oxidized-thioredoxin 2'-oxidoreductase, EC 1.17.4.1
   H2O + trdox + 2'-Deoxyribonucleoside diphosphate ⇌ trdrd + Ribonucleoside diphosphate  (cytosol)
   Genes: NC_019748_1_3769326_3771527 and NC_019748_1_3772495_3773493

15. 2'-Deoxyguanosine 5'-diphosphate:oxidized-thioredoxin 2'-oxidoreductase, EC 1.17.4.1
   GDP + trdrd → H2O + dGDP + trdox  (cytosol)
   Genes: NC_019748_1_3769326_3771527 and NC_019748_1_3772495_3773493

16. 2'-Deoxyuridine 5'-diphosphate:oxidized-thioredoxin 2'-oxidoreductase, EC 1.17.4.1
   UDP + trdrd → H2O + dUDP + trdox  (cytosol)
   Genes: NC_019748_1_3769326_3771527 and NC_019748_1_3772495_3773493

17. 2'-Deoxycytidine diphosphate:oxidized-thioredoxin 2'-oxidoreductase, EC 1.17.4.1
   CDP + trdrd → H2O + dCDP + trdox  (cytosol)
   Genes: NC_019748_1_3769326_3771527 and NC_019748_1_3772495_3773493

Genes: NC_019748_1_3769326_3771527, NC_019748_1_3772495_3773493